Pathway: Biosynthesis of secondary metabolites - Sphingosinithalassobacter sp. LHW66-3
KEGG pathway splw01110
Organism: Sphingosinithalassobacter sp. LHW66-3 (Prokaryotes > Bacteria > Alphaproteobacteria > Sphingosinithalassobacter)
Genes are placed on KEGG's reference pathway by orthology. The organism may not use every step.
Only part of this genome's gene assignments is listed here.
Class: Pathway map

Reactions
* 3-(Imidazol-4-yl)-2-oxopropyl phosphate <=> L-Histidinol phosphate. L-Histidinol phosphate + 2-Oxoglutarate <=> 3-(Imidazol-4-yl)-2-oxopropyl phosphate + L-Glutamate (R03243, EC 2.6.1.9). Catalysed by histidinol-phosphate aminotransferase: hisC (ACQ450_10600).
* Glycine <=> Ammonia. Glycine + Tetrahydrofolate + NAD+ <=> 5,10-Methylenetetrahydrofolate + Ammonia + CO2 + NADH + H+ (R01221, EC 1.4.1.27). Catalysed by dihydrolipoyl dehydrogenase: lpdA (ACQ450_06570), lpdA (ACQ450_12545); glycine cleavage system T protein (aminomethyltransferase): gcvT (ACQ450_14480).
* GTP <=> 2,5-Diamino-6-(5-phospho-D-ribosylamino)pyrimidin-4(3H)-one. GTP + 4 H2O <=> Formate + 2,5-Diamino-6-(5-phospho-D-ribosylamino)pyrimidin-4(3H)-one + 2 Orthophosphate (R00425, EC 3.5.4.25). Catalysed by 3,4-dihydroxy 2-butanone 4-phosphate synthase / GTP cyclohydrolase II: ribB (ACQ450_10530).
* D-Ribulose 5-phosphate <=> L-3,4-Dihydroxybutan-2-one 4-phosphate. D-Ribulose 5-phosphate <=> L-3,4-Dihydroxybutan-2-one 4-phosphate + Formate (R07281, EC 4.1.99.12). Catalysed by 3,4-dihydroxy 2-butanone 4-phosphate synthase / GTP cyclohydrolase II: ribB.
* 5-Amino-6-(1-D-ribitylamino)uracil + L-3,4-Dihydroxybutan-2-one 4-phosphate <=> 6,7-Dimethyl-8-(D-ribityl)lumazine. 5-Amino-6-(1-D-ribitylamino)uracil + L-3,4-Dihydroxybutan-2-one 4-phosphate <=> 6,7-Dimethyl-8-(D-ribityl)lumazine + 2 H2O + Orthophosphate (R04457, EC 2.5.1.78). Catalysed by 6,7-dimethyl-8-ribityllumazine synthase: ribH (ACQ450_10535).
* 2-C-Methyl-D-erythritol 2,4-cyclodiphosphate <=> 1-Hydroxy-2-methyl-2-butenyl 4-diphosphate. 2-C-Methyl-D-erythritol 2,4-cyclodiphosphate + 2 Reduced ferredoxin <=> 1-Hydroxy-2-methyl-2-butenyl 4-diphosphate + H2O + 2 Oxidized ferredoxin (R08689, EC 1.17.7.1). Catalysed by (E)-4-hydroxy-3-methylbut-2-enyl-diphosphate synthase: ispG (ACQ450_08080).
* 2-C-Methyl-D-erythritol 2,4-cyclodiphosphate <=> 1-Hydroxy-2-methyl-2-butenyl 4-diphosphate. 1-Hydroxy-2-methyl-2-butenyl 4-diphosphate + H2O + Oxidized flavodoxin <=> 2-C-Methyl-D-erythritol 2,4-cyclodiphosphate + Reduced flavodoxin (R10859, EC 1.17.7.3). Catalysed by (E)-4-hydroxy-3-methylbut-2-enyl-diphosphate synthase: ispG.
* Glycine <=> 5-Aminolevulinate. Succinyl-CoA + Glycine <=> 5-Aminolevulinate + CoA + CO2 (R00830, EC 2.3.1.37). Catalysed by 5-aminolevulinate synthase: hemA (ACQ450_12935).
* Uroporphyrinogen III <=> Precorrin 2. 2 S-Adenosyl-L-methionine + Uroporphyrinogen III <=> 2 S-Adenosyl-L-homocysteine + Precorrin 2 (R03194, EC 2.1.1.107). Catalysed by uroporphyrin-III C-methyltransferase: cobA (ACQ450_01650).
* Anthraniloyl-CoA <=> 2-Methylquinolin-4-ol. Anthraniloyl-CoA + 2 Malonyl-CoA <=> 2-Methylquinolin-4-ol + 3 CO2 + 3 CoA (R12049, EC 2.3.1.-). Catalysed by acyl carrier protein: ACQ450_00680.
* L-Methionine <=> S-Adenosyl-L-methionine. Orthophosphate + Diphosphate + S-Adenosyl-L-methionine <=> ATP + L-Methionine + H2O (R00177, EC 2.5.1.6). Catalysed by S-adenosylmethionine synthetase: metK (ACQ450_13130).
* (2S,4S)-4-Hydroxy-2,3,4,5-tetrahydrodipicolinate <=> 2,3,4,5-Tetrahydrodipicolinate. 2,3,4,5-Tetrahydrodipicolinate + NAD+ + H2O <=> (2S,4S)-4-Hydroxy-2,3,4,5-tetrahydrodipicolinate + NADH + H+ (R04198, EC 1.17.1.8). Catalysed by 4-hydroxy-tetrahydrodipicolinate reductase: dapB (ACQ450_10670).
* (2S,4S)-4-Hydroxy-2,3,4,5-tetrahydrodipicolinate <=> 2,3,4,5-Tetrahydrodipicolinate. 2,3,4,5-Tetrahydrodipicolinate + NADP+ + H2O <=> (2S,4S)-4-Hydroxy-2,3,4,5-tetrahydrodipicolinate + NADPH + H+ (R04199, EC 1.17.1.8). Catalysed by 4-hydroxy-tetrahydrodipicolinate reductase: dapB.
* 2-Dehydro-3-deoxy-D-arabino-heptonate 7-phosphate <=> 3-Dehydroquinate. 2-Dehydro-3-deoxy-D-arabino-heptonate 7-phosphate <=> 3-Dehydroquinate + Orthophosphate (R03083, EC 4.2.3.4). Catalysed by 3-dehydroquinate synthase: aroB (ACQ450_05905).
* Ammonia <=> L-Glutamine. ATP + L-Glutamate + Ammonia <=> ADP + Orthophosphate + L-Glutamine (R00253, EC 6.3.1.2). Catalysed by glutamine synthetase: glnA (ACQ450_14685).
* L-Glutamine <=> Carbamoyl phosphate. 2 ATP + L-Glutamine + HCO3- + H2O <=> 2 ADP + Orthophosphate + L-Glutamate + Carbamoyl phosphate (R00575, EC 6.3.5.5). Catalysed by carbamoyl-phosphate synthase large subunit: carB (ACQ450_02880).
* Phenylpyruvate <=> L-Phenylalanine. L-Phenylalanine + 2-Oxoglutarate <=> Phenylpyruvate + L-Glutamate (R00694, EC 2.6.1.9). Catalysed by histidinol-phosphate aminotransferase: hisC.
* L-Glutamate + L-Cysteine => gamma-L-Glutamyl-L-cysteine. ATP + L-Glutamate + L-Cysteine <=> ADP + Orthophosphate + gamma-L-Glutamyl-L-cysteine (R00894, EC 6.3.2.2). Catalysed by glutamate---cysteine ligase: ACQ450_08040.
* Acetyl-CoA <=> Malonyl-CoA. ATP + Acetyl-CoA + HCO3- <=> ADP + Orthophosphate + Malonyl-CoA (R00742, EC 6.4.1.2). Catalysed by acetyl-CoA carboxylase, biotin carboxylase subunit: accC (ACQ450_06250).
* Acetate <=> Acetyl-CoA. ATP + Acetate + CoA <=> AMP + Diphosphate + Acetyl-CoA (R00235, EC 6.2.1.1). Catalysed by acetyl-CoA synthetase: acs (ACQ450_12705).
* Malonyl-CoA <=> Dodecanoyl-[acyl-carrier protein]. Malonyl-CoA + Acetyl-CoA <=> Dodecanoyl-[acyl-carrier protein] (R11671). Catalysed by enoyl-[acyl-carrier protein] reductase I: fabI (ACQ450_09330).
* Pyruvate <=> Phosphoenolpyruvate. ATP + Pyruvate <=> ADP + Phosphoenolpyruvate (R00200, EC 2.7.1.40). Catalysed by pyruvate kinase: pyk (ACQ450_08200).
* Pyruvate <=> Acetyl-CoA. Pyruvate + CoA + NAD+ <=> Acetyl-CoA + CO2 + NADH + H+ (R00209, EC 1.2.1.104). Catalysed by dihydrolipoyl dehydrogenase: lpdA.
* L-Tyrosine <=> 3-(4-Hydroxyphenyl)pyruvate. L-Tyrosine + 2-Oxoglutarate <=> 3-(4-Hydroxyphenyl)pyruvate + L-Glutamate (R00734, EC 2.6.1.9). Catalysed by histidinol-phosphate aminotransferase: hisC.
* 2-Oxoglutarate <=> Succinyl-CoA. 2-Oxoglutarate + CoA + NAD+ <=> Succinyl-CoA + CO2 + NADH + H+ (R08549, EC 1.2.1.105). Catalysed by dihydrolipoyl dehydrogenase: lpdA.
* L-Glutamate <=> 2-Oxoglutarate. 2 L-Glutamate + NADP+ <=> L-Glutamine + 2-Oxoglutarate + NADPH + H+ (R00114, EC 1.4.1.13). Catalysed by glutamate synthase (NADPH) large chain: gltB (ACQ450_11205).
* N-Acetyl-L-glutamate <=> N-Acetyl-L-glutamate 5-phosphate. ATP + N-Acetyl-L-glutamate <=> ADP + N-Acetyl-L-glutamate 5-phosphate (R02649, EC 2.7.2.8). Catalysed by acetylglutamate kinase: argB (ACQ450_08335).
* L-Cystathionine <=> L-Homocysteine. L-Cystathionine + H2O <=> L-Homocysteine + Ammonia + Pyruvate (R01286, EC 4.4.1.13). Catalysed by cysteine-S-conjugate beta-lyase: metC (ACQ450_08625).
* 2-Phospho-D-glycerate <=> 3-Phospho-D-glycerate (R01518, EC 5.4.2.11). Catalysed by 2,3-bisphosphoglycerate-dependent phosphoglycerate mutase: gpmA (ACQ450_08240).
* Ammonia <=> L-Glutamine. L-Glutamine + H2O <=> L-Glutamate + Ammonia (R00256, EC 6.3.5.5). Catalysed by carbamoyl-phosphate synthase large subunit: carB.
* ADP <=> ATP. ATP + NDP <=> ADP + Nucleoside triphosphate (R00331, EC 2.7.4.6). Catalysed by nucleoside-diphosphate kinase: ndk (ACQ450_03280).
* D-Glyceraldehyde 3-phosphate <=> 3-Phospho-D-glyceroyl phosphate. D-Glyceraldehyde 3-phosphate + Orthophosphate + NAD+ <=> 3-Phospho-D-glyceroyl phosphate + NADH + H+ (R01061, EC 1.2.1.12). Catalysed by glyceraldehyde 3-phosphate dehydrogenase (phosphorylating): gap (ACQ450_03120).
* 2-Oxoadipate <=> Glutaryl-CoA. 2-Oxoadipate + CoA + NAD+ <=> Glutaryl-CoA + CO2 + NADH + H+ (R01933, EC 1.2.1.-). Catalysed by dihydrolipoyl dehydrogenase: lpdA.
* (S)-Malate <=> Fumarate. (S)-Malate <=> Fumarate + H2O (R01082, EC 4.2.1.2). Catalysed by fumarate hydratase, class II: fumC (ACQ450_07025).
* L-Homoserine <=> O-Succinyl-L-homoserine. Succinyl-CoA + L-Homoserine <=> CoA + O-Succinyl-L-homoserine (R01777, EC 2.3.1.46). Catalysed by homoserine O-acetyltransferase/O-succinyltransferase: metX (ACQ450_10590).
* Succinate <=> Succinyl-CoA. ATP + Succinate + CoA <=> ADP + Orthophosphate + Succinyl-CoA (R00405, EC 6.2.1.5). Catalysed by succinyl-CoA synthetase alpha subunit: sucD (ACQ450_12565); succinyl-CoA synthetase beta subunit: sucC (ACQ450_10475).
* Sulfate <=> Adenylyl sulfate. ATP + Sulfate <=> Diphosphate + Adenylyl sulfate (R00529, EC 2.7.7.4). Catalysed by sulfate adenylyltransferase subunit 2: cysD (ACQ450_15615).
* 5'-Phosphoribosyl-N-formylglycinamide <=> 2-(Formamido)-N1-(5'-phosphoribosyl)acetamidine. ATP + 5'-Phosphoribosyl-N-formylglycinamide + L-Glutamine + H2O <=> ADP + Orthophosphate + 2-(Formamido)-N1-(5'-phosphoribosyl)acetamidine + L-Glutamate (R04463, EC 6.3.5.3). Catalysed by phosphoribosylformylglycinamidine synthase subunit PurS: purS (ACQ450_01500); phosphoribosylformylglycinamidine synthase subunit PurL: purL (ACQ450_06270).
* 2-(Formamido)-N1-(5'-phosphoribosyl)acetamidine <=> Aminoimidazole ribotide. ATP + 2-(Formamido)-N1-(5'-phosphoribosyl)acetamidine <=> ADP + Orthophosphate + Aminoimidazole ribotide (R04208, EC 6.3.3.1). Catalysed by phosphoribosylformylglycinamidine cyclo-ligase: purM (ACQ450_02305).
* 1-(5'-Phosphoribosyl)-5-amino-4-(N-succinocarboxamide)-imidazole <=> 1-(5'-Phosphoribosyl)-5-amino-4-imidazolecarboxamide. 1-(5'-Phosphoribosyl)-5-amino-4-(N-succinocarboxamide)-imidazole <=> Fumarate + 1-(5'-Phosphoribosyl)-5-amino-4-imidazolecarboxamide (R04559, EC 4.3.2.2). Catalysed by adenylosuccinate lyase: purB (ACQ450_14050).
* (S)-3-Methyl-2-oxopentanoic acid + Enzyme N6-(lipoyl)lysine <=> [Dihydrolipoyllysine-residue (2-methylpropanoyl)transferase] S-(2-methylbutanoyl)dihydrolipoyllysine + CO2 (R04225, EC 1.2.4.4). Catalysed by 2-oxoisovalerate dehydrogenase E1 component subunit alpha: ACQ450_09255.
* Enzyme N6-(dihydrolipoyl)lysine + NAD+ <=> Enzyme N6-(lipoyl)lysine + NADH + H+ (R07618, EC 1.8.1.4). Catalysed by dihydrolipoyl dehydrogenase: lpdA.

Other genes on the map
* ppdK (ACQ450_14400): pyruvate, orthophosphate dikinase [K01006; EC 2.7.9.1]
